Vitamin B6 metabolism in Salinispora arenicola CNS-205
Subsystem of KBase model GCF_000018265.1, a genome-scale metabolic model of Salinispora arenicola CNS-205. It holds 9 reactions and 8 genes.
The model file names no subsystems; reactions are grouped by the subsystem or pathway that their identifiers have in BiGG, VMH, KEGG or MetaCyc, so a group may be only a fragment of its pathway.

- H2O + NAD + D-Erythrose4-phosphate → NADH + 2 H+ + 4-Phosphoerythronate in the cytosol. D-erythrose 4-phosphate:NAD+ oxidoreductase (EC 1.2.1.72), encoded by SARE_RS16225. KEGG R01825.
- ATP + Pyridoxal ⇌ ADP + Pyridoxal phosphate + H+ in the cytosol. ATP:pyridoxal 5'-phosphotransferase (EC 2.7.1.35), encoded by SARE_RS12960. KEGG R00174.
- H2O + 4-(Phosphonooxy)-threonine → Phosphate + 4-Hydroxy-L-threonine in the cytosol. O-Phospho-4-hydroxy-L-threonine phospho-lyase (adding water) (EC 4.2.3.1), encoded by SARE_RS19690 and SARE_RS01520. KEGG R05086.
- ATP + Pyridoxol ⇌ ADP + H+ + Pyridoxine phosphate in the cytosol. ATP:pyridoxine 5'-phosphotransferase (EC 2.7.1.-, 2.7.1.35), encoded by SARE_RS12960. KEGG R01909.
- O2 + Pyridoxine phosphate → Pyridoxal phosphate + H2O2 in the cytosol. Pyridoxine 5-phosphate:oxygen oxidoreductase (deaminating) (EC 1.4.3.5), encoded by SARE_RS02550. KEGG R00278.
- ATP + PM ⇌ ADP + H+ + Pyridoxamine phosphate in the cytosol. ATP:pyridoxal 5'-phosphotransferase (EC 2.7.1.35), encoded by SARE_RS12960. KEGG R02493.
- H2O + O2 + Pyridoxamine phosphate → NH3 + Pyridoxal phosphate + H2O2 in the cytosol. Pyridoxamine-5'-phosphate:oxygen oxidoreductase (deaminating) (EC 1.4.3.5), encoded by SARE_RS02550. KEGG R00277.
- L-Glutamine + Glyceraldehyde3-phosphate + D-Ribulose5-phosphate → 3 H2O + Phosphate + Pyridoxal phosphate + L-Glutamate + H+ in the cytosol. Pyridoxal 5-phosphate synthase, encoded by SARE_RS08780 or SARE_RS08775.
- 2-Oxoglutarate + 4-(Phosphonooxy)-threonine ⇌ L-Glutamate + 2-Oxo-3-hydroxy-4-phosphobutanoate in the cytosol. O-Phospho-4-hydroxy-L-threonine:2-oxoglutarate aminotransferase (EC 2.6.1.52), encoded by SARE_RS02540. KEGG R05085.